iJSPcarbinolicus (Fxe/biomodels): Lipopolysaccharide Biosynthesis / Recycling
Organism: an organism or community that the file does not name
11 reactions and 10 genes.
The model file names no subsystems; reactions are grouped by the subsystem or pathway that their identifiers have in BiGG, VMH, KEGG or MetaCyc, so a group may be only a fragment of its pathway.

reaction | equation | compartment | EC | gene rule | PMID
D-glycero-D-manno-hepose 1-phosphate adenyltransferase | ATP C10H12N5O13P3 + gmh1p + H+ -> adphep-D,D + Diphosphate | several | 2.7.7.70 | Pcar_1282 | -
ADP-D-glycero-D-manno-heptose epimerase | adphep-D,D -> adphep-L,D | several | 5.1.3.20 | Pcar_0024 | -
2-dehydro-3-deoxy-phosphooctonate aldolase | D-Arabinose 5-phosphate + H2O + Phosphoenolpyruvate -> 3-Deoxy-D-manno-octulosonate 8-phosphate + Phosphate | several | 2.5.1.55 | Pcar_1944 | -
sedoheptulose 7-phosphate isomerase | Sedoheptulose 7-phosphate <-> D Glycero D manno heptose 7 phosphate | several | 5.3.1.28 | Pcar_3067 or Pcar_1270 | -
D-glycero-D-manno-heptose 7-phosphate kinase | ATP C10H12N5O13P3 + D Glycero D manno heptose 7 phosphate -> ADP C10H12N5O10P2 + gmh17bp + H+ | several | - | Pcar_1282 | -
UDP-3-0-acyl N-acetylglucosamine deacetylase | H2O + UDP-3-O-(3-hydroxytetradecanoyl)-N-acetylglucosamine -> Acetate + UDP-3-O-(3-hydroxytetradecanoyl)-D-glucosamine | several | 3.5.1.108 | Pcar_2343 | -
UDP-sugar hydrolase | H2O + UDP-2,3-bis(3-hydroxytetradecanoyl)glucosamine -> 2 H+ + 2,3-Bis(3-hydroxytetradecanoyl)-beta-D-glucosaminyl 1-phosphate + UMP C9H11N2O9P | several | 3.6.1.54 | Pcar_1978 | -
Lipid A disaccaride synthase | 2,3-Bis(3-hydroxytetradecanoyl)-beta-D-glucosaminyl 1-phosphate + UDP-2,3-bis(3-hydroxytetradecanoyl)glucosamine -> H+ + Lipid A Disaccharide + UDP C9H11N2O12P2 | several | 2.4.1.182 | Pcar_1258 | -
Tetraacyldisaccharide 4'kinase | ATP C10H12N5O13P3 + Lipid A Disaccharide -> ADP C10H12N5O10P2 + H+ + 2,3,2'3'-Tetrakis(beta-hydroxymyristoyl)-D-glucosaminyl-1,6-beta-D-glucosamine 1,4'-bisphosphate | several | 2.7.1.130 | Pcar_1261 | -
3-deoxy-D-manno-octulosonic acid transferase | CMP-3-deoxy-D-manno-octulosonate + 2,3,2'3'-Tetrakis(beta-hydroxymyristoyl)-D-glucosaminyl-1,6-beta-D-glucosamine 1,4'-bisphosphate -> CMP C9H12N3O8P + H+ + KDO-lipid IV(A) | several | 2.4.99.12 | Pcar_1260 | -
3-deoxy-D-manno-octulosonic acid transferase | CMP-3-deoxy-D-manno-octulosonate + KDO-lipid IV(A) -> CMP C9H12N3O8P + H+ + KDO(2)-lipid IV(A) | several | 2.4.99.13 | Pcar_1260 | -